Reactions with no subsystem in an organism or community that the file does not name (part 1 of 2)
Subsystem of Model Exported from COBRA Toolbox (emilpaulitz/PCM), a genome-scale metabolic model of an organism or community that the file does not name. It holds 238 reactions and 404 genes.

1. (S)-malate:NADP+ oxidoreductase, EC 1.1.1.82
   NADP+ + Malate ⇌ NADPH + Oxaloacetate + H+, proton  (chloroplast)
   Genes: ATN13_5G57260

2. phosphate:oxaloacetate carboxy-lyase (adding phosphate;phosphoenolpyruvate-forming), EC 4.1.1.31
   Orthophosphate + Oxaloacetate + H+, proton → H2O, water + CO2, carbon dioxide + Phosphoenolpyruvate  (chloroplast)
   Note: Imported from aragem model, gpr from Uniprot

3. D-Fructose-1,6-bisphosphate 1-phosphohydrolase, EC 3.1.3.11
   H2O, water + Fructose 1,6-bisphosphate → Orthophosphate + 2 H+, proton + D-Fructose 6-phosphate  (chloroplast)
   Genes: ATN13_3G49640

4. glutathione:NAD+ oxidoreductase, EC 1.8.1.7
   NAD+ + 2 Glutathione ⇌ NADH + H+, proton + Glutathione disulfide  (chloroplast)
   Genes: ATN13_3G50210

5. glutathione:NADP+ oxidoreductase, EC 1.8.1.7
   NADPH + H+, proton + Glutathione disulfide → NADP+ + 2 Glutathione  (chloroplast)
   Genes: ATN13_3G50210

6. APS reductase, EC 1.8.4.9
   2 Glutathione + Adenosine 5-phosphosulfate → Adenosine 5-monophosphate + 2 H+, proton + Sulfite + Glutathione disulfide  (chloroplast)
   Genes: ATN13_1G55310 or ATN13_4G14660 or ATN13_4G29020

7. ATP:AMP phosphotransferase, EC 2.7.4.3
   Adenosine 5-triphosphate + Adenosine 5-monophosphate ⇌ 2 Adenosine 5-diphosphate  (chloroplast)
   Genes: ATN13_5G35800

8. ATP:IDP phosphotransferase, EC 2.7.4.6
   Adenosine 5-triphosphate + H+, proton + IDP ⇌ Adenosine 5-diphosphate + ITP  (chloroplast)
   Genes: ATN13_5G62130

9. ATP:carbamate phosphotransferase, EC 6.3.5.5
   Adenosine 5-triphosphate + Carbamate ⇌ Adenosine 5-diphosphate + H+, proton + Carbamoyl phosphate  (chloroplast)
   Genes: ATN13_1G36750 or ATN13_3G36840

10. ATP:3-phospho-D-glycerate 1-phosphotransferase, EC 2.7.2.3
   Adenosine 5-triphosphate + 3-Phosphoglycerate ⇌ Adenosine 5-diphosphate + 3-Phospho-D-glyceroyl phosphate  (chloroplast)
   Genes: ATN13_1G50940 or ATN13_3G21670

11. ATP:UMP phosphotransferase, EC 2.7.4.14, 2.7.4.22
   Adenosine 5-triphosphate + Uridine 5-phosphate ⇌ Adenosine 5-diphosphate + Uridine diphosphate  (chloroplast)
   Genes: At3g18680

12. ATP:dTDP phosphotransferase, EC 2.7.4.6
   Adenosine 5-triphosphate + H+, proton + dTDP ⇌ Adenosine 5-diphosphate + dTTP  (chloroplast)
   Genes: At4g11010 or At5g63310 or At4g23900

13. ATP:dCDP phosphotransferase, EC 2.7.4.6
   Adenosine 5-triphosphate + H+, proton + dCDP ⇌ Adenosine 5-diphosphate + dCTP  (chloroplast)
   Genes: At4g11010 or At5g63310 or At4g23900

14. ATP:dUDP phosphotransferase, EC 2.7.4.6
   Adenosine 5-triphosphate + dUDP ⇌ Adenosine 5-diphosphate + dUTP  (chloroplast)
   Genes: At4g11010 or At5g63310 or At4g23900

15. ATP:GMP phosphotransferase, EC 2.7.4.8
   Adenosine 5-triphosphate + GMP ⇌ Adenosine 5-diphosphate + Guanosine diphosphate + 2 H+, proton  (chloroplast)
   Genes: At3g06200
   Note: Imported from aragem model, gpr from Uniprot

16. ATP:CMP phosphotransferase, EC 2.7.4.14, 2.7.4.25
   Adenosine 5-triphosphate + Cytidine 5-monophosphate ⇌ Adenosine 5-diphosphate + CDP  (chloroplast)
   Genes: A0A699GDF5
   Note: Imported from aragem model, gpr from Uniprot

17. ADP-glucose:D-fructose 2-alpha-D-glucosyltransferase, EC 2.4.1.13
   Adenosine 5-diphosphate + H+, proton + Sucrose ⇌ ADP-Glucose + D-Fructose  (chloroplast)
   Genes: At5g49190
   Note: Evidence and GPR from Uniprot or BRENDA

18. 2'-deoxyadenosine 5'-diphosphate:oxidized-thioredoxin 2'-oxidoreductase, EC 1.17.4.1
   Adenosine 5-diphosphate + Thioredoxin → H2O, water + dADP + Thioredoxin disulfide  (chloroplast)
   Note: Evidence and GPR from Uniprot or BRENDA

19. IMP 1,2-hydrolase (decyclizing), EC 3.5.4.10
   H2O, water + Inosine 5-Monophosphate ⇌ 5-Formamidoimidazole-4-carboxamide ribotide  (chloroplast)
   Genes: ATN13_2G34120

20. Phosphoenolpyruvate:D-erythrose-4-phosphate C-(1-carboxyvinyl)transferase (phosphate hydrolysing, 2-carboxy-2-oxoethyl-forming), EC 2.5.1.54
   H2O, water + Phosphoenolpyruvate + Erythrose 4-phosphate ⇌ Orthophosphate + 3-Deoxy-D-arabino-heptulosonate-7-phosphate  (chloroplast)
   Genes: ATN13_1G30890 or ATN13_4G40690 or ATN13_4G47120

21. 2-Dehydro-3-deoxy-D-arabino-heptonate 7-phosphate phosphate-lyase (cyclyzing), EC 4.2.3.4
   3-Deoxy-D-arabino-heptulosonate-7-phosphate → Orthophosphate + 3-Dehydroquinate  (chloroplast)
   Genes: ATN13_5G65050

22. 3-dehydroquinate hydro-lyase, EC 4.2.1.10
   3-Dehydroquinate ⇌ H2O, water + 3-Dehydroshikimate  (chloroplast)
   Genes: ATN13_3G15550

23. Sedoheptulose 1,7-bisphosphate 1-phosphohydrolase, EC 3.1.3.11, 3.1.3.37
   H2O, water + Sedoheptulose 1,7-bisphosphate → Orthophosphate + Sedoheptulose 7-phosphate  (chloroplast)
   Genes: ATN13_3G51350

24. ATP:Sedoheptulose 7-phosphate 1-phosphotransferase, EC 2.7.1.11
   Adenosine 5-triphosphate + Sedoheptulose 7-phosphate → Adenosine 5-diphosphate + H+, proton + Sedoheptulose 1,7-bisphosphate  (chloroplast)
   Genes: ATN13_2G22210 or ATN13_5G60460

25. ADP:D-ribose-5-phosphate adenylyltransferase, EC 2.7.7.35
   Adenosine 5-diphosphate + 3 H+, proton + D-Ribose 5-phosphate → Orthophosphate + ADP-ribose  (chloroplast)
   Genes: unknown gene
   Note: Evidence and GPR from Uniprot or BRENDA

26. ADP-ribose ribophosphohydrolase, EC 3.6.1.13, 3.6.1.21, 3.6.1.53
   H2O, water + ADP-ribose → Adenosine 5-monophosphate + 4 H+, proton + D-Ribose 5-phosphate  (chloroplast)
   Genes: At2g42070 or At4g11980
   Note: Imported from aragem model, gpr from Uniprot

27. AMP:diphosphate phospho-D-ribosyltransferase, EC 2.4.2.7
   Diphosphate, Pyrophosphate + Adenosine 5-monophosphate ⇌ 5-Phosphoribosyl 1-pyrophosphate + Adenine  (chloroplast)
   Genes: At1g27450

28. 1-(5-phospho-D-ribosyl)-ATP:diphosphate phospho-alpha-D-ribosyl-transferase, EC 2.4.2.17
   Diphosphate, Pyrophosphate + 1-(5-Phospho-D-ribosyl)-ATP ⇌ Adenosine 5-triphosphate + 6 H+, proton + 5-Phosphoribosyl 1-pyrophosphate  (chloroplast)
   Genes: ATN13_1G18730 or ATN13_1G52520

29. ATP:UDP phosphotransferase, EC 2.7.4.6
   Adenosine 5-triphosphate + Uridine diphosphate → Adenosine 5-diphosphate + Uridine triphosphate  (chloroplast)
   Genes: ATN13_5G62130

30. UTP:D-fructose-6-phosphate 1-phosphotransferase, EC 2.7.1.11
   Uridine triphosphate + H+, proton + D-Fructose 6-phosphate → Uridine diphosphate + Fructose 1,6-bisphosphate  (chloroplast)
   Genes: ATN13_2G22210 or ATN13_5G60460

31. UTP:pyruvate 2-O-phosphotransferase, EC 2.7.1.40
   Uridine diphosphate + Phosphoenolpyruvate + H+, proton → Pyruvate + Uridine triphosphate  (chloroplast)
   Genes: (ATN13_1G39140 and ATN13_3G32230) or (ATN13_3G32230 and ATN13_5G52030)

32. pyruvate:[dihydrolipoyllysine-residue acetyltransferase]-lipoyllysine 2-oxidoreductase (decarboxylating, acceptor-acetylating), EC 1.2.4.1
   Pyruvate + H+, proton + (R)-N6-lipoyl-L-lysyl-[protein] → CO2, carbon dioxide + (R)-N6-(S8-acetyldihydrolipoyl)-L-lysine residue  (chloroplast)
   Genes: ATN13_1G10090 or ATN13_1G36980 or ATN13_2G33690

33. 1-(5-phospho-D-ribosyl)-5-amino-4-imidazolecarboxylate carboxy-lyase, EC 4.1.1.21
   H+, proton + 5-amino-1-(5-phosphonato-D-ribosyl)imidazolium-4-carboxylate ⇌ CO2, carbon dioxide + 5-Aminoimidazole ribonucleotide  (chloroplast)
   Genes: ATN13_2G36690

34. carbonate hydro-lyase (carbon-dioxide-forming), EC 4.2.1.1
   H+, proton + Bicarbonate ⇌ H2O, water + CO2, carbon dioxide  (chloroplast)
   Genes: ATN13_3G10570

35. L-histidinol-phosphate phosphohydrolase, EC 3.1.3.15
   H2O, water + L-Histidinol phosphate → Orthophosphate + 2 H+, proton + L-histidinol  (chloroplast)

36. GTP:pyruvate 2-O-phosphotransferase, EC 2.7.1.40
   Guanosine diphosphate + Phosphoenolpyruvate + H+, proton → Pyruvate + Guanosine triphosphate  (chloroplast)
   Genes: (ATN13_1G39140 and ATN13_3G32230) or (ATN13_3G32230 and ATN13_5G52030)

37. 2-Acetolactate pyruvate-lyase (carboxylating), EC 2.2.1.6
   ThPP, Thiamine pyrophosphate + 2-Acetolactate ⇌ Pyruvate + 2-(alpha-Hydroxyethyl)thiamine diphosphate  (chloroplast)
   Genes: ATN13_3G44290

38. AL synthase, EC 2.2.1.6, 1.2.4.1
   Pyruvate + ThPP, Thiamine pyrophosphate + H+, proton → CO2, carbon dioxide + 2-(alpha-Hydroxyethyl)thiamine diphosphate  (chloroplast)
   Genes: ATN13_3G44290

39. (S)-2-Aceto-2-hydroxybutanoate pyruvate-lyase (carboxylating), EC 2.2.1.6
   H+, proton + 2-Oxobutanoate + 2-(alpha-Hydroxyethyl)thiamine diphosphate ⇌ ThPP, Thiamine pyrophosphate + (S)-2-Aceto-2-hydroxybutanoate  (chloroplast)
   Genes: ATN13_3G44290

40. RuBisCO, EC 4.1.1.39
   H2O, water + CO2, carbon dioxide + Ribulose 1,5-bisphosphate → 2 H+, proton + 2 3-Phosphoglycerate + rubisco carboxylation/oxygenation constraint  (chloroplast)
   Genes: (ATN13_CG10310 and (ATN13_1G60070 or ATN13_5G38350 or ATN13_5G38360)) or (ATN13_CG10310 and (ATN13_1G60070 or ATN13_5G38350 or ATN13_5G38360)) or (ATN13_CG10310 and (ATN13_1G60070 or ATN13_5G38350 or ATN13_5G38360)) or (ATN13_CG10310 and (ATN13_1G60070 or ATN13_5G38350 or ATN13_5G38360))

41. CTP:pyruvate 2-O-phosphotransferase, EC 2.7.1.40
   Phosphoenolpyruvate + H+, proton + CDP → Pyruvate + Cytidine triphosphate  (chloroplast)
   Genes: (ATN13_1G39140 and ATN13_3G32230) or (ATN13_3G32230 and ATN13_5G52030)

42. Tetrahydrodipicolinate synthase, EC 4.3.3.7
   Pyruvate + Aspartate 4-semialdehyde → H2O, water + H+, proton + (2S,4S)-4-Hydroxy-2,3,4,5-tetrahydrodipicolinate  (chloroplast)
   Genes: ATN13_2G44520

43. Phosphoribosyl-ATP pyrophosphohydrolase, EC 3.6.1.31
   H2O, water + 1-(5-Phospho-D-ribosyl)-ATP → Diphosphate, Pyrophosphate + 3 H+, proton + Phosphoribosyl-AMP  (chloroplast)
   Genes: ATN13_1G38610

44. inorganic PPiase, EC 3.6.1.1
   H2O, water + Diphosphate, Pyrophosphate → 2 Orthophosphate + H+, proton  (chloroplast)
   Genes: ATN13_5G17950

45. ITP:pyruvate 2-O-phosphotransferase, EC 2.7.1.40
   Phosphoenolpyruvate + 2 H+, proton + IDP → Pyruvate + ITP  (chloroplast)
   Genes: (ATN13_1G39140 and ATN13_3G32230) or (ATN13_3G32230 and ATN13_5G52030)

46. 1-deoxy-D-xylulose-5-phosphate_synthase, EC 2.2.1.7
   Pyruvate + H+, proton + Glyceraldehyde 3-phosphate → CO2, carbon dioxide + 1-Deoxy-D-xylulose_5-phosphate  (chloroplast)
   Genes: ATN13_3G30800 or ATN13_4G22790

47. 1-deoxy-D-xylulose-5-phosphate_isomeroreductase, EC 1.1.1.267
   NADP+ + 2-C-Methyl-D-erythritol_4-phosphate ⇌ NADPH + H+, proton + 1-Deoxy-D-xylulose_5-phosphate  (chloroplast)
   Genes: ATN13_5G61600

48. CTP:D-fructose-6-phosphate 1-phosphotransferase, EC 2.7.1.11
   Cytidine triphosphate + H+, proton + D-Fructose 6-phosphate → CDP + Fructose 1,6-bisphosphate  (chloroplast)
   Genes: ATN13_2G22210 or ATN13_5G60460

49. ATP:CDP phosphotransferase, EC 2.7.4.6
   Adenosine 5-triphosphate + CDP → Adenosine 5-diphosphate + Cytidine triphosphate  (chloroplast)
   Genes: ATN13_5G62130

50. 2-C-methyl-D-erythritol 4-phosphate cytidylyltransferase, EC 2.7.7.60
   Cytidine triphosphate + H+, proton + 2-C-Methyl-D-erythritol_4-phosphate ⇌ Diphosphate, Pyrophosphate + 4-Cytidine_5-diphospho-2-C-methyl-D-erythritol  (chloroplast)

51. geranylgeranyl pyrophosphate synthetase d0, EC 2.5.1.29
   [PR0101] Isopentenyl_diphosphate + [PR010301] trans_trans-Farnesyl_diphosphate ⇌ Diphosphate, Pyrophosphate + Geranylgeranyl_diphosphate  (chloroplast)
   Genes: At1g17050 or At1g78510 or ATN13_2G18650 or ATN13_4G43990 or ATN13_3G23660 or ATN13_3G23680 or ATN13_3G38330 or ATN13_3G39090 or ATN13_3G23660 or ATN13_3G23680 or ATN13_3G38330 or ATN13_3G39090 or ATN13_3G23660 or ATN13_3G23680 or ATN13_3G38330 or ATN13_3G39090 or ATN13_3G23660 or ATN13_3G23680 or ATN13_3G38330 or ATN13_3G39090 or ATN13_3G23660 or ATN13_3G23680 or ATN13_3G38330 or ATN13_3G39090 or ATN13_2G18650 or ATN13_4G43990 or (ATN13_4G45600 and (ATN13_2G18650 or ATN13_4G43990))

52. rxn12008, EC 2.5.1.-
   Diphosphate, Pyrophosphate + all-trans-Octaprenyl diphosphate → [PR0101] Isopentenyl_diphosphate + all-trans-Heptaprenyl diphosphate  (chloroplast)
   Genes: At4g36810 or At1g78510 or At3g14530 or At2g18620 or At3g29430 or At3g14550 or At1g22940 or At3g14510 or At3g32040
   Note: Imported from aragem model, gpr from Uniprot

53. isopentenyl-diphosphate Delta3-Delta2-isomerase, EC 5.3.3.2
   [PR0101] Isopentenyl_diphosphate ⇌ Dimethylallyl_diphosphate  (chloroplast)
   Genes: ATN13_3G11850 or ATN13_5G24180

54. dimethylallyltranstransferase_d0, EC 2.5.1.1
   [PR0101] Isopentenyl_diphosphate + Dimethylallyl_diphosphate → Diphosphate, Pyrophosphate + Geranyl_diphosphate  (chloroplast)

55. UMP:diphosphate phospho-alpha-D-ribosyltransferase, EC 2.4.2.9
   Diphosphate, Pyrophosphate + Uridine 5-phosphate ⇌ Uracil + 5-Phosphoribosyl 1-pyrophosphate  (chloroplast)
   Genes: At3g53900

56. quinolinic acid phosphoribosyltransferase, EC 2.4.2.19
   2 H+, proton + 5-Phosphoribosyl 1-pyrophosphate + quinolinate → CO2, carbon dioxide + Diphosphate, Pyrophosphate + Nicotinic acid ribonucleotide  (chloroplast)

57. guanosine-3',5'-bis(diphosphate) 3'-diphosphohydrolase, EC 3.1.7.2
   H2O, water + Guanosine 3',5'-bis(diphosphate) ⇌ Diphosphate, Pyrophosphate + Guanosine diphosphate + H+, proton  (chloroplast)
   Genes: GRMZM2G086714_T01.CDS or GRMZM2G106931_T01.CDS
   Note: Evidence and GPR from Uniprot or BRENDA

58. R12638, EC 2.5.1.142, 2.5.1.92
   [PR0101] Isopentenyl_diphosphate + Neryl diphosphate ⇌ Diphosphate, Pyrophosphate + 2-cis,6-cis-Farnesyl diphosphate  (chloroplast)
   Genes: K7WQ45

59. R12639, EC 2.5.1.142
   [PR0101] Isopentenyl_diphosphate + 2-cis,6-cis-Farnesyl diphosphate ⇌ Diphosphate, Pyrophosphate + Nerylneryl diphosphate  (chloroplast)
   Genes: K7WQ45

60. D-glyceraldehyde-3-phosphate:NAD+ oxidoreductase (phosphorylating), EC 1.2.1.12, 1.2.1.59
   NAD+ + Orthophosphate + Glyceraldehyde 3-phosphate ⇌ NADH + H+, proton + 3-Phospho-D-glyceroyl phosphate  (chloroplast)
   Genes: ATN13_1G25120 or ATN13_1G71700

61. D-glyceraldehyde-3-phosphate:NADP+ oxidoreductase (phosphorylating), EC 1.2.1.13, 1.2.1.59
   NADPH + H+, proton + 3-Phospho-D-glyceroyl phosphate → NADP+ + Orthophosphate + Glyceraldehyde 3-phosphate  (chloroplast)
   Genes: ((ATN13_1G21840 or ATN13_3G35700) and (ATN13_1G42090 or ATN13_3G35700)) or ((ATN13_1G42090 or ATN13_3G35700) and (ATN13_1G21840 or ATN13_3G35700))

62. D-Fructose 6-phosphate:D-glyceraldehyde-3-phosphate glycolaldehyde transferase, EC 2.2.1.1
   D-Fructose 6-phosphate + Glyceraldehyde 3-phosphate ⇌ 2 H+, proton + Xylulose 5-phosphate + Erythrose 4-phosphate  (chloroplast)
   Genes: ATN13_2G44400 or ATN13_3G55910

63. D-fructose-1,6-bisphosphate D-glyceraldehyde-3-phosphate-lyase (glycerone-phosphate-forming), EC 4.1.2.13
   Fructose 1,6-bisphosphate ⇌ 4 H+, proton + Dihydroxyacetone phosphate + Glyceraldehyde 3-phosphate  (chloroplast)
   Genes: ATN13_2G10240 or ATN13_2G21250 or ATN13_4G46090

64. dATP:pyruvate 2-O-phosphotransferase, EC 2.7.1.40
   Phosphoenolpyruvate + H+, proton + dADP → Pyruvate + dATP  (chloroplast)
   Genes: (ATN13_1G39140 and ATN13_3G32230) or (ATN13_3G32230 and ATN13_5G52030)

65. D-alanine:2-oxoglutarate aminotransferase, EC 2.6.1.21
   alpha-Ketoglutarate, 2-Oxoglutarate + H+, proton + D-Alanine ⇌ Pyruvate + D-Glutamate  (chloroplast)
   Genes: At5g57850
   Note: Imported from aragem model, gpr from Uniprot

66. pyruvate:carbon-dioxide ligase (ADP-forming), EC 6.4.1.1
   Adenosine 5-triphosphate + Pyruvate + Bicarbonate → Adenosine 5-diphosphate + Orthophosphate + Oxaloacetate + H+, proton  (chloroplast)
   Genes: Potri.010G183200 or Potri.008G074100
   Note: Evidence and GPR from Uniprot or BRENDA

67. geranylgeranyl reductase, EC 1.3.1.83
   3 NADPH + 3 H+, proton + Geranylgeranyl_diphosphate → 3 NADP+ + [PR010401] Phytyl_diphosphate  (chloroplast)
   Genes: ATN13_1G66940

68. shikimate:NADP+ 3-oxidoreductase, EC 1.1.1.25, 1.1.1.282
   NADPH + H+, proton + 3-Dehydroshikimate → NADP+ + Shikimate  (chloroplast)
   Genes: ATN13_3G15550

69. SA kinase, EC 2.7.1.71
   Adenosine 5-triphosphate + Shikimate → Adenosine 5-diphosphate + H+, proton + Shikimate 3-phosphate  (chloroplast)

70. 5-Amino-2-oxopentanoate:2-oxoglutarate aminotransferase, EC 2.6.1.9
   alpha-Ketoglutarate, 2-Oxoglutarate + H+, proton + L-Histidinol phosphate ⇌ Glutamate + 3-(Imidazol-4-yl)-2-oxopropyl phosphate  (chloroplast)
   Genes: ATN13_1G64530 or ATN13_5G18640

71. L-glutamate:L-cysteine gamma-ligase (ADP-forming), EC 6.3.2.2
   Adenosine 5-triphosphate + Glutamate + Cysteine → Adenosine 5-diphosphate + Orthophosphate + gamma-L-Glutamyl-L-cysteine  (chloroplast)
   Genes: ATN13_4G30100

72. gamma-L-glutamyl-L-cysteine:glycine ligase (ADP-forming), EC 6.3.2.3
   Adenosine 5-triphosphate + Glycine + gamma-L-Glutamyl-L-cysteine → Adenosine 5-diphosphate + Orthophosphate + Glutathione + 2 H+, proton  (chloroplast)
   Genes: At5g27380
   Note: Imported from aragem model, gpr from Uniprot

73. glutathione:hydrogen-peroxide oxidoreductase, EC 1.11.1.9
   Hydrogen peroxide + 2 Glutathione → 2 H2O, water + Glutathione disulfide  (chloroplast)
   Genes: At4g31870
   Note: Imported from aragem model, gpr from Uniprot

74. 1-(5-phospho-D-ribosyl)-AMP 1,6-hydrolase, EC 3.5.4.19
   H2O, water + Phosphoribosyl-AMP → 5-(5-Phospho-D-ribosylaminoformimino)-1-(5-phosphoribosyl)-imidazole-4-carboxamide  (chloroplast)
   Genes: ATN13_1G38610

75. N-(5'-phospho-D-ribosylformimino)-5-amino-1- (5''-phospho-D-ribosyl)-4-imidazolecarboxamide ketol-isomerase;, EC 5.3.1.16
   5-(5-Phospho-D-ribosylaminoformimino)-1-(5-phosphoribosyl)-imidazole-4-carboxamide → N-(5'-Phospho-D-1'-ribulosylformimino)-5-amino-1-(5''-phospho-D-ribosyl)-4-imidazolecarboxamide  (chloroplast)

76. 5-[(5-phospho-1-deoxy-D-ribulos-1-ylamino)methylideneamino]-1-(5-phospho-beta-D-ribosyl)imidazole-4-carboxamide D-erythro-1-(imidazol-4-yl)glycerol 3-phosphate-lyase (L-glutamine-hydrolysing; 5-amino-1-(5-phospho-beta-D-ribosyl)imidazole-4-carboxamide-forming), EC 4.3.2.10
   Glutamine + N-(5'-Phospho-D-1'-ribulosylformimino)-5-amino-1-(5''-phospho-D-ribosyl)-4-imidazolecarboxamide → Glutamate + 3 H+, proton + D-erythro-1-(Imidazol-4-yl)glycerol 3-phosphate + 5-amino-1-(5-phospho-D-ribosyl)imidazole-4-carboxamide  (chloroplast)
   Genes: ATN13_4G33960

77. Gln synthetase, EC 6.3.1.2
   Adenosine 5-triphosphate + Ammonia + Glutamate → Adenosine 5-diphosphate + Orthophosphate + Glutamine + H+, proton  (chloroplast)
   Genes: ATN13_5G36140

78. xanthosine-5'-phosphate:L-glutamine amido-ligase (AMP-forming), EC 6.3.5.2
   H2O, water + Adenosine 5-triphosphate + Glutamine + Xanthosine 5'-phosphate → Diphosphate, Pyrophosphate + Adenosine 5-monophosphate + Glutamate + 2 H+, proton + GMP  (chloroplast)
   Genes: GRMZM2G029573_T02.CDS or GRMZM2G029573_T03.CDS or GRMZM2G029573_T04.CDS or GRMZM2G147450_T03.CDS or GRMZM2G147450_T01.CDS or GRMZM2G147450_T02.CDS or GRMZM2G029573_T01.CDS
   Note: Evidence and GPR from Uniprot or BRENDA

79. AMP,sulfite:thioredoxin-disulfide oxidoreductase (adenosine-5'-phosphosulfate-forming), EC 1.8.4.10
   Adenosine 5-monophosphate + 2 H+, proton + Sulfite + Thioredoxin disulfide → Adenosine 5-phosphosulfate + Thioredoxin  (chloroplast)
   Genes: A0A1S3AZP0
   Note: Evidence and GPR from Uniprot or BRENDA

80. ATP:adenylylsulfate 3'-phosphotransferase, EC 2.7.1.25
   Adenosine 5-triphosphate + 3 H+, proton + Adenosine 5-phosphosulfate → Adenosine 5-diphosphate + 3'-Phosphoadenylyl sulfate  (chloroplast)
   Genes: At2g14750 or At5g67520 or At4g39940
   Note: Imported from aragem model, gpr from Uniprot

81. 3'-phospho-5'-adenylyl sulfate 3'-phosphohydrolase, EC 3.1.3.7
   H2O, water + 3'-Phosphoadenylyl sulfate → Orthophosphate + 4 H+, proton + Adenosine 5-phosphosulfate  (chloroplast)
   Note: Imported from aragem model, gpr from Uniprot

82. beta-D-Glucose 6-phosphate ketol-isomerase, EC 5.3.1.9
   2 H+, proton + beta-D-glucose 6-phosphate ⇌ D-Fructose 6-phosphate  (chloroplast)
   Genes: ATN13_4G31630

83. ITP:D-fructose-6-phosphate 1-phosphotransferase, EC 2.7.1.11
   ITP + D-Fructose 6-phosphate → IDP + Fructose 1,6-bisphosphate  (chloroplast)
   Genes: ATN13_2G22210 or ATN13_5G60460

84. D-mannose-6-phosphate aldose-ketose-isomerase, EC 5.3.1.8
   2 H+, proton + D-Mannose 6-phosphate ⇌ D-Fructose 6-phosphate  (chloroplast)
   Genes: Potri.004G099100 or Potri.017G115500
   Note: Evidence and GPR from Uniprot or BRENDA

85. isopentenyl-diphosphate:ferredoxin oxidoreductase, EC 1.17.7.4
   2 H+, proton + 2 Reduced ferredoxin + [PR0101] 1-Hydroxy-2-methyl-2-butenyl_4-diphosphate → H2O, water + [PR0101] Isopentenyl_diphosphate + 2 Oxidized ferredoxin  (chloroplast)
   Genes: ATN13_4G41630

86. DAP aminotransferase, EC 2.6.1.83
   H2O, water + Glutamate + H+, proton + 2,3,4,5-Tetrahydrodipicolinate → alpha-Ketoglutarate, 2-Oxoglutarate + Diaminopimelate  (chloroplast)
   Genes: ATN13_4G40880

87. L-glutamate:ferredoxin oxidoreductase (deaminating), EC 1.4.7.1
   Ammonia + alpha-Ketoglutarate, 2-Oxoglutarate + 2 H+, proton + 2 Reduced ferredoxin → H2O, water + Glutamate + 2 Oxidized ferredoxin  (chloroplast)
   Genes: ATN13_2G40270 or ATN13_5G13020 or ATN13_5G52560

88. adenosine-3',5'-bisphosphate 3'-phosphohydrolase, EC 3.1.3.7, 3.1.3.97
   H2O, water + Adenosine 3',5'-bisphosphate → Orthophosphate + Adenosine 5-monophosphate  (chloroplast)
   Note: Imported from aragem model, gpr from Uniprot

89. adenosine 5'-monophosphate phosphohydrolase, EC 3.1.3.5
   H2O, water + Adenosine 5-monophosphate → Orthophosphate + Adenosine  (chloroplast)
   Genes: GRMZM2G044819_T01.CDS or GRMZM2G044819_T02.CDS or GRMZM2G044819_T03.CDS
   Note: Evidence and GPR from Uniprot or BRENDA

90. ATP:adenosine 5'-phosphotransferase, EC 2.7.1.20
   Adenosine 5-triphosphate + Adenosine → Adenosine 5-diphosphate + Adenosine 5-monophosphate + H+, proton  (chloroplast)
   Genes: GRMZM2G144245_T01.CDS or GRMZM2G051842_T01.CDS or GRMZM2G171400_T01.CDS or GRMZM2G473104_T01.CDS or GRMZM2G072091_T01.CDS or GRMZM2G121128_T01.CDS or GRMZM2G051842_T02.CDS
   Note: Evidence and GPR from Uniprot or BRENDA

91. AMP aminohydrolase, EC 3.5.4.17, 3.5.4.6
   H2O, water + Adenosine 5-monophosphate + H+, proton → Ammonia + Inosine 5-Monophosphate  (chloroplast)
   Genes: Potri.006G102000 or Potri.016G119300 or Potri.010G034800
   Note: Evidence and GPR from Uniprot or BRENDA

92. IMP_L-Aspartate ligase, EC 6.3.4.4
   Guanosine triphosphate + Aspartate + Inosine 5-Monophosphate → Orthophosphate + Guanosine diphosphate + 2 H+, proton + adenylo-succinate  (chloroplast)
   Genes: ATN13_3G53040

93. dimethylallyl diphosphate:ferredoxin oxidoreductase, EC 1.17.7.4
   2 H+, proton + 2 Reduced ferredoxin + [PR0101] 1-Hydroxy-2-methyl-2-butenyl_4-diphosphate → H2O, water + 2 Oxidized ferredoxin + Dimethylallyl_diphosphate  (chloroplast)
   Genes: ATN13_4G41630

94. GTP phosphohydrolase, EC 3.6.1.5, 3.6.5.1, 3.6.5.2, 3.6.5.3
   H2O, water + Guanosine triphosphate → Orthophosphate + Guanosine diphosphate + H+, proton  (chloroplast)
   Genes: OtCpg00250
   Note: Imported from aragem model, gpr from Uniprot

95. tRNA (N6-dimethylallyladenosine):sulfur-donor,S-adenosyl-L-methionine C2-methylthiotransferase, EC 2.8.4.3
   NADPH + 2 S-Adenosylmethionine + tRNA containing 6-isopentenyladenosine + Sulfur donor ⇌ NADP+ + Adenosylhomocysteine + L-Methionine + H+, proton + 5'-Deoxyadenosine + 2-Methylthio-N6-dimethylallyladenine in tRNA  (chloroplast)
   Genes: ATN13_4G43590

96. R10646, EC 2.8.4.3
   NADPH + S-Adenosylmethionine + tRNA containing 6-isopentenyladenosine + Sulfur donor ⇌ NADP+ + L-Methionine + 5'-Deoxyadenosine + 2-Thio-N6-dimethylallyladenine in tRNA  (chloroplast)
   Genes: ATN13_4G43590

97. R10647, EC 2.8.4.3
   S-Adenosylmethionine + 2-Thio-N6-dimethylallyladenine in tRNA ⇌ Adenosylhomocysteine + H+, proton + 2-Methylthio-N6-dimethylallyladenine in tRNA  (chloroplast)
   Genes: ATN13_4G43590

98. ATP:HCO3- phosphotransferase, EC 6.3.5.5
   Adenosine 5-triphosphate + 2 H+, proton + Bicarbonate → Adenosine 5-diphosphate + Carboxyphosphate  (chloroplast)
   Genes: ATN13_1G36750 or ATN13_3G36840

99. R10949, EC 6.3.5.5
   Ammonia + Carboxyphosphate → Orthophosphate + 3 H+, proton + Carbamate  (chloroplast)
   Genes: ATN13_1G36750 or ATN13_3G36840

100. ATP sulfurylase, EC 2.7.7.4
   Adenosine 5-triphosphate + Sulfate + H+, proton → Diphosphate, Pyrophosphate + Adenosine 5-phosphosulfate  (chloroplast)
   Genes: ATN13_3G32150 or ATN13_4G21750 or ATN13_5G43310

101. adenylylsulfate sulfohydrolase, EC 3.6.2.1
   H2O, water + Adenosine 5-phosphosulfate → Adenosine 5-monophosphate + Sulfate + 2 H+, proton  (chloroplast)
   Genes: At3g56490
   Note: Imported from aragem model, gpr from Uniprot

102. Fd-NO2 reductase, EC 1.7.7.1
   8 H+, proton + Nitrite + 6 Reduced ferredoxin → 2 H2O, water + Ammonia + 6 Oxidized ferredoxin  (chloroplast)
   Genes: ATN13_2G16170

103. L-cysteinylglycine dipeptidase, EC 3.4.11.1, 3.4.11.2, 3.4.11.23, 3.4.13.-
   H2O, water + Cys-Gly → Glycine + Cysteine  (chloroplast)
   Genes: At4g30910 or At4g30920
   Note: Imported from aragem model, gpr from Uniprot

104. L-cysteine:sulfur-acceptor sulfurtransferase, EC 2.8.1.7
   Cysteine + [Protein]-L-cysteine ⇌ L-Alanine + [Protein]-S-sulfanyl-L-cysteine  (chloroplast)
   Genes: ATN13_1G17410

105. [enzyme]-S-sulfanylcysteine:sulfur-acceptor sulfurtransferase, EC 2.8.1.7
   [Protein]-L-cysteine + [Enzyme]-S-sulfanylcysteine ⇌ [Enzyme]-cysteine + [Protein]-S-sulfanyl-L-cysteine  (chloroplast)
   Genes: ATN13_1G17410

106. R12690, EC 2.8.1.2
   [Protein]-S-sulfanyl-L-cysteine + Thioredoxin → H+, proton + Hydrosulfide + [Protein]-L-cysteine + Thioredoxin disulfide  (chloroplast)
   Note: Evidence and GPR from Uniprot or BRENDA

107. SO3 reductase, EC 1.8.7.1
   7 H+, proton + Sulfite + 6 Reduced ferredoxin → 3 H2O, water + 6 Oxidized ferredoxin + Hydrosulfide  (chloroplast)
   Genes: ATN13_5G13420

108. 3-aminopropanal:NAD+ oxidoreductase, EC 1.2.1.19, 1.2.1.3, 1.2.1.5
   H2O, water + NAD+ + 3-Aminopropanal → NADH + H+, proton + beta-Alanine  (chloroplast)
   Genes: At4g34240 or At1g74920
   Note: Imported from aragem model, gpr from Uniprot

109. DAP decarboxylase, EC 4.1.1.20
   H+, proton + meso-Diaminopimelate → CO2, carbon dioxide + Lysine  (chloroplast)
   Genes: ATN13_3G23510 or ATN13_5G20070

110. formate:NADP+ oxidoreductase, EC 1.17.1.10
   NADP+ + Formate ⇌ NADPH + CO2, carbon dioxide  (chloroplast)
   Genes: GRMZM2G085078_T01.CDS or GRMZM2G085078_T02.CDS
   Note: Evidence and GPR from Uniprot or BRENDA

111. (E)-4-hydroxy-3-methylbut-2-enyl-diphosphate synthase, EC 1.17.7.1
   H+, proton + 2 Reduced ferredoxin + 2-C-Methyl-D-erythritol 2 4-cyclodiphosphate → H2O, water + 2 Oxidized ferredoxin + [PR0101] 1-Hydroxy-2-methyl-2-butenyl_4-diphosphate  (chloroplast)

112. L-histidinol:NAD+ oxidoreductase, EC 1.1.1.23
   H2O, water + 2 NAD+ + L-histidinol → 2 NADH + 2 H+, proton + L-Histidine  (chloroplast)
   Genes: At5g63890
   Note: Imported from aragem model, gpr from Uniprot

113. adomet-dependent methyltransferase, EC 2.1.1.-
   S-Adenosylmethionine + Tetrahydropteroyltri-L-glutamate ⇌ Adenosylhomocysteine + H+, proton + 5-Methyltetrahydropteroyltri-L-glutamate  (chloroplast)
   Note: see doi.org/10.1074/jbc.M313250200

114. ATP:dGDP phosphotransferase, EC 2.7.4.6
   Adenosine 5-triphosphate + H+, proton + dGDP → Adenosine 5-diphosphate + dGTP  (chloroplast)
   Genes: At4g11010 or At5g63310 or At4g23900

115. dGTP:pyruvate 2-O-phosphotransferase, EC 2.7.1.40
   Phosphoenolpyruvate + 2 H+, proton + dGDP → Pyruvate + dGTP  (chloroplast)
   Genes: (At1g32440 and At3g22960) or (At3g22960 and At5g52920)

116. (R)-S-Lactoylglutathione methylglyoxal-lyase (isomerizing), EC 4.4.1.5
   (R)-S-Lactoylglutathione ⇌ Glutathione + H+, proton + Methylglyoxal  (chloroplast)
   Genes: At1g67280

117. glutathione gamma-glutamylaminopeptidase, EC 3.4.19.13
   H2O, water + Glutathione → Glutamate + Cys-Gly  (chloroplast)
   Genes: unknown gene
   Note: Evidence and GPR from Uniprot or BRENDA

118. glutamate racemase, EC 5.1.1.3
   Glutamate + H+, proton ⇌ D-Glutamate  (chloroplast)
   Genes: A0A9Q0BYR0
   Note: Evidence exists only for production of D-glutamate, so there must be some way to get rid of it

119. ATP:adenylylsulfate 3'-phosphotransferase, EC 2.7.1.25
   Adenosine 5-triphosphate + H+, proton + Adenylyl selenate → Adenosine 5-diphosphate + 3'-Phosphoadenylyl selenate  (chloroplast)
   Genes: At2g14750 or At5g67520 or At4g39940
   Note: Imported from aragem model, gpr from Uniprot

120. rxn11637
   NADPH + 3'-Phosphoadenylyl selenate → NADP+ + 5 H+, proton + Selenite + Adenosine 3',5'-bisphosphate  (chloroplast)
   Genes: unknown gene
   Note: Evidence and GPR from Uniprot or BRENDA

121. geranylgeranyl-diphosphate:isopentenyl-diphosphate transtransferase, EC 2.5.1.81
   3 H+, proton + [PR0101] Isopentenyl_diphosphate + Geranylgeranyl_diphosphate → Diphosphate, Pyrophosphate + all-trans-Pentaprenyl diphosphate  (chloroplast)
   Genes: A0A0U3BRC5
   Note: Imported from aragem model, gpr from Uniprot

122. PPTT, EC 2.5.1.-
   [PR0101] Isopentenyl_diphosphate + all-trans-Pentaprenyl diphosphate → Diphosphate, Pyrophosphate + all-trans-Hexaprenyl diphosphate  (chloroplast)
   Genes: At4g36810 or At1g78510 or At3g14530 or At2g18620 or At3g29430 or At3g14550 or At1g22940 or At3g14510 or At3g32040
   Note: Imported from aragem model, gpr from Uniprot

123. trans-hexaprenyltranstransferase, EC 2.5.1.-
   [PR0101] Isopentenyl_diphosphate + all-trans-Hexaprenyl diphosphate → Diphosphate, Pyrophosphate + all-trans-Heptaprenyl diphosphate  (chloroplast)
   Genes: At4g36810 or At1g78510 or At3g14530 or At2g18620 or At3g29430 or At3g14550 or At1g22940 or At3g14510 or At3g32040
   Note: Imported from aragem model, gpr from Uniprot

124. (E)-heptaprenyl-diphosphate:isopentenyl-diphosphate heptaprenyltranstransferase
   [PR0101] Isopentenyl_diphosphate + all-trans-Heptaprenyl diphosphate → Diphosphate, Pyrophosphate + all-trans-Octaprenyl diphosphate  (chloroplast)
   Genes: At4g36810 or At1g78510 or At3g14530 or At2g18620 or At3g29430 or At3g14550 or At1g22940 or At3g14510 or At3g32040

125. (E)-octaprenyl-diphosphate:isopentenyl-diphosphate octaprenyltranstransferase, EC 2.5.1.-
   [PR0101] Isopentenyl_diphosphate + all-trans-Octaprenyl diphosphate → Diphosphate, Pyrophosphate + all-trans-Nonaprenyl diphosphate  (chloroplast)
   Genes: At4g36810 or At1g78510 or At3g14530 or At2g18620 or At3g29430 or At3g14550 or At1g22940 or At3g14510 or At3g32040
   Note: Imported from aragem model, gpr from Uniprot

126. geranyl-diphosphate:isopentenyl-diphosphate transtransferase (adding 7 isopentenyl units), EC 2.5.1.84
   3 H+, proton + 7 [PR0101] Isopentenyl_diphosphate + Geranyl_diphosphate → 7 Diphosphate, Pyrophosphate + all-trans-Nonaprenyl diphosphate  (chloroplast)
   Genes: Os05g0582300 or Os12g0271700
   Note: Imported from aragem model, gpr from Uniprot

127. ATP:dTMP phosphotransferase, EC 2.7.4.12, 2.7.4.9
   Adenosine 5-triphosphate + H+, proton + dTMP → Adenosine 5-diphosphate + dTDP  (chloroplast)
   Note: Imported from aragem model, gpr from Uniprot

128. ATP:deoxyuridine 5'-phosphotransferase, EC 2.7.1.145, 2.7.1.21
   Adenosine 5-triphosphate + H+, proton + Deoxyuridine → Adenosine 5-diphosphate + dUMP  (chloroplast)
   Note: Imported from aragem model, gpr from Uniprot